1648923.37 (emmamglass/ProbioticsAndWomensHealth): Reactions with no subsystem
Organism: Bacillus paralicheniformis
112 reactions and 217 genes.
Identifiers like blh:BaLi_c20110 are KEGG genes, often of other species, which seem to stand in for this genome's matching genes.

1. N-Acetylmuramoyl-Ala amidohydrolase (rxn02875_c), EC 3.5.1.28
   N-Acetylmuramoyl-Ala + H2O ⇌ N-Acetyl-D-muramoate + L-Alanine  (cytosol)
   Genes: blh:BaLi_c20110 or sscu:CEP64_13650 or btn:BTF1_32901 or btm:MC28_4469 or blh:BaLi_c26740 or roc:HF520_02550 or bcy:Bcer98_3449 or bal:BACI_c52250 or blh:BaLi_c03640 or spsy:AZE41_12685 or bti:BTG_22225 or bli:BL02222 or bsaf:BSL056_17800 or asm:MOUSESFB_0218 or cth:Cthe_0605 or palk:PSAKL28_28930 or bacy:QF06_16205 or bgy:BGLY_3311 or blh:BaLi_c01920 or vac:E4Z98_09110 or blh:BaLi_c29830 or blh:BaLi_c14390 or blh:BaLi_c16260 or ocb:CV093_18635 or bli:BL03348 or blh:BaLi_c14940 or blh:BaLi_c11430 or bcl:ABC2815

2. Protein biosynthesis (protein_rxn)
   0.5 L-Alanine + 0.25 L-Arginine + 0.5 L-Asparagine + 0.5 L-Aspartate + 0.05 L-Cysteine + 0.25 L-Glutamine + 0.5 L-Glutamate + 0.5 Glycine + 0.05 L-Histidine + 0.5 L-Isoleucine + 0.5 L-Leucine + 0.5 L-Lysine + 0.25 L-Methionine + 0.5 L-Phenylalanine + 0.25 L-Proline + 0.5 L-Serine + 0.5 L-Threonine + 0.05 L-Tryptophan + 0.25 L-Tyrosine + 0.5 L-Valine + H2O + 20 ATP → Protein biosynthesis + 20 ADP + 20 Phosphate  (cytosol)

3. Biomass Reaction (biomass_GmPos)
   0.4 Protein biosynthesis + 0.15 RNA transcription + 0.05 DNA replication + 0.05 Lipid + 0.2 Cell Wall polymer + 0.2 Cofactor Pool + 20 H2O + 20 ATP → Biomass + 20 ADP + 20 Phosphate  (cytosol)

4. 6-Phospho-Beta-D-Glucosyl-(1->4)-D-Glucose 6-Phosphoglucohydrolase (rxn15078_c), EC 3.2.1.86
   cellobiose 6-phoshate + H2O ⇌ beta-D-Glucose + beta-D-Glucose 6-phosphate  (cytosol)
   Genes: blh:BaLi_c28640 or blh:BaLi_c41910 or blh:BaLi_c04030 or blh:BaLi_c40950 or blh:BaLi_c42060 or bld:BLi00749 or blh:BaLi_c03540 or blh:BaLi_c41640 or blh:BaLi_c26460 or sof:NCTC11214_02786

5. ATP:adenylylsulfate 3'-phosphotransferase (rxn03372_c), EC 2.7.1.25
   Adenylylselenate + ATP ⇌ 3'-Phosphoadenylylselenate + ADP + H+  (cytosol)
   Genes: brk:CWS35_01960 or rpc:RPC_4017 or rpe:RPE_1761 or blh:BaLi_c18140 or bvl:BF3285c1_0489

6. menaquinol:O2 oxidoreductase (H+-transporting) (rxn16334_c), EC 1.10.3.12
   O2 + 2 Menaquinol ⇌ 2 H2O + 2 mql7  (cytosol)
   Genes: blh:BaLi_c40540 or blh:BaLi_c40530 or bli:BL03874 or bli:BL03873

7. 3'(2'),5'-BISPHOSPHATE-NUCLEOTIDASE-RXN (rxn32810_c), EC 3.1.3.7
   Adenosine 3-5-bisphosphate + H2O → Phosphate + AMP  (cytosol)
   Genes: asui:ASUIS_2330 or cmr:Cycma_4019 or chn:A605_08620 or blh:BaLi_c31570 or pdh:B9T62_09705 or dat:HRM2_10850 or hel:HELO_3712 or dori:FH5T_03090

8. CTP:tRNA cytidylyltransferase (rxn16221_c), EC 2.7.7.72
   tRNA with a 3' cytidine + CTP ⇌ tRNA with a 3' CC + PPi + H+  (cytosol)
   Genes: blh:BaLi_c24690 or tnr:Thena_1247 or tai:Taci_0750

9. ATP:tRNA adenylyltransferase (rxn16223_c), EC 2.7.7.72
   tRNA with a 3' CC + ATP ⇌ tRNA with a 3' CCA end + PPi + H+  (cytosol)
   Genes: blh:BaLi_c24690 or tnr:Thena_1247 or tai:Taci_0750

10. Purine-Nucleoside:Phosphate Ribosyltransferase (rxn01684_c), EC 2.4.2.1
   Purine + Ribose 1-phosphate → Nebularine + Phosphate  (cytosol)
   Genes: bli:BL01437 or blh:BaLi_c25800

11. Pled (rxn26310_c), EC 2.7.7.65
   2 GTP ⇌ cdiGMP + 2 PPi + 2 H+  (cytosol)
   Genes: ddf:DEFDS_0973 or mthr:MSTHT_0740 or ren:EF513_01335 or nde:NIDE0390 or dal:Dalk_2974 or dwd:DSCW_20990 or drm:Dred_1554 or jal:BZG29_10275 or nlc:EBAPG3_012010 or gtl:EP073_00665 or rbh:B4966_01130 or wsu:WS0344 or kst:KSMBR1_1896 or meku:HUW50_02405 or gen:GM3709_169 or asoc:CB4_03438 or gba:J421_2715 or mbu:Mbur_2108 or mev:Metev_1159 or azt:TSH58p_06085 or obg:Verru16b_02168 or tjr:TherJR_1765 or afw:Anae109_2257 or mzi:HWN40_09105 or pca:Pcar_0634 or aex:Astex_3141 or gpi:GPICK_07395 or mac:MA_2445

12. Phosphodiesterase (Misleading) (rxn26073_c), EC 3.1.4.52
   H2O + cdiGMP ⇌ 5'-Phosphoguanylyl(3'->5')guanosine + H+  (cytosol)
   Genes: vha:VIBHAR_06170 or mad:HP15_p187g91 or cja:CJA_3714

13. dTDPglucose 4-epimerase (rxn32605_c), EC 5.1.3.2
   dTDPglucose ⇌ dTDP-galactose  (cytosol)
   Genes: blh:BaLi_c09080 or blh:BaLi_c14160 or blh:BaLi_c38020 or blh:BaLi_c40550 or pvo:PVOR_15034 or blh:BaLi_c41820 or blh:BaLi_c42740

14. (R,R)-Tartrate Carboxy-Lyase (D-Glycerate-Forming) (rxn01285_c), EC 4.1.1.73
   H+ + Tartrate → Glycerate + CO2  (cytosol)
   Genes: blh:BaLi_c37650

15. Histidinol dehydrogenase (rxn28381_c), EC 1.1.1.23
   H2O + 2 NAD + L-Histidinol ⇌ 2 NADH + 3 H+ + L-Histidine  (cytosol)
   Genes: blh:BaLi_c37400

16. 2-Propyn-1-al:NAD+ oxidoreductase (rxn32956_c), EC 1.2.1.3
   2-Propyn-1-al + H2O + NAD ⇌ Propynoate + NADH + 2 H+  (cytosol)
   Genes: blh:BaLi_c23350 or blh:BaLi_c40250

17. Udp Glucose Nad 6 Oxidoreductase (rxn31394_c)
   H2O + NAD + UDP-glucose → UDPglucuronate + NADH + 4 H+  (cytosol)
   Genes: cls:CXIVA_25190 or blh:BaLi_c38030

18. Alpha-D-Glucuronate:N-Acetyl-Beta-D-Galactosaminyl-(1->4)-Beta-D-Glucuronosyl-Proteoglycan 3-Beta-Glucuronosyltransferase (rxn07241_c), EC 2.4.1.226
   N-Acetyl-beta-D-galactosaminyl-(1->4)-beta-D- glucuronosylproteoglycan + UDPglucuronate ⇌ beta-D-Glucuronosyl-(1->3)-N-acetyl-beta-D-galactosaminyl-(1->4)- beta-D-glucuronosylproteoglycan + UDP  (cytosol)
   Genes: ifl:C1H71_08995

19. Dihydrolipoyllysine-Residue (2-Methylpropanoyl)Transferase, Isovaleryl-Coa Forming (rxn35539_c), EC 2.3.1.168
   S-(3-Methylbutanoyl)-dihydrolipoamide + CoA ⇌ Isovaleryl-CoA + Dihydrolipoamide  (cytosol)
   Genes: blh:BaLi_c26640

20. Dihydrolipoamide Dehydrogenase (rxn38078_c), EC 1.8.1.4
   Dihydrolipoamide + NAD ⇌ Lipoamide + NADH + H+  (cytosol)
   Genes: blh:BaLi_c17120 or blh:BaLi_c09560 or blh:BaLi_c26670

21. 3-Methyl-2-Oxobutanoate:Lipoamide Oxidoreductase(Decarboxylating And Acceptor-2-Methylpropanoylating) (rxn30541_c), EC 1.2.4.4
   H+ + 3-Methyl-2-oxobutanoate + Lipoamide → CO2 + S-(2-Methylpropionyl)-dihydrolipoamide  (cytosol)
   Genes: sta:STHERM_c19760 or rrd:RradSPS_2475 or blh:BaLi_c26650 or rjg:CCGE525_15585 or blh:BaLi_c26660

22. 2-oxoisovalerate dehydrogenase, putative / 3-methyl-2-oxobutanoate dehydrogenase, putative / branched-chain alpha-keto acid dehydrogenase E1 alpha subunit, putative (rxn31250_c), EC 1.2.4.4
   2-Oxo-3-methylvalerate + H+ + Lipoamide ⇌ CO2 + S-(2-Methylbutanoyl)-dihydrolipoamide  (cytosol)
   Genes: sta:STHERM_c19760 or rrd:RradSPS_2475 or blh:BaLi_c26650 or rjg:CCGE525_15585 or blh:BaLi_c26660

23. Dihydrolipoyllysine-Residue (2-Methylpropanoyl)Transferase, 2-Methylbutanoyl-Coa Forming (rxn35537_c), EC 2.3.1.168
   S-(2-Methylbutanoyl)-dihydrolipoamide + CoA ⇌ 2-Methylbutyryl-CoA + Dihydrolipoamide  (cytosol)
   Genes: blh:BaLi_c26640

24. PYRUVATEDECARB-RXN (rxn38276_c), EC 1.2.4.1
   Pyruvate + H+ + Lipoamide → S-Acetyldihydrolipoamide + CO2  (cytosol)
   Genes: ppd:Ppro_1027 or blh:BaLi_c17100 or blh:BaLi_c17090

25. Hydrogen Sulfide Nadp Oxidoreductase (rxn31408_c)
   3 H2O + NADP + H2S ⇌ NADPH + 5 H+ + Sulfite  (cytosol)
   Genes: luo:HHL09_23620 or blh:BaLi_c14480 or blh:BaLi_c14470 or hhc:M911_12820

26. O3-Acetyl-L-serine acetate-lyase (adding hydrogen sulfide) (rxn33241_c), EC 2.5.1.47, 2.5.1.49
   H2S2O3 + O-Acetyl-L-serine + trdrd ⇌ Acetate + H+ + Sulfite + L-Cysteine + trdox  (cytosol)
   Genes: toc:Toce_0711 or blh:BaLi_c00900 or csr:Cspa_c17650 or tro:trd_A0827 or blh:BaLi_c32180 or pfla:Pflav_073950

27. Citrate Oxaloacetate-Lyase (Forming Acetate From The Pro-S Carboxymethyl Group Of Citrate) (rxn00265_c), EC 4.1.3.6
   Citrate ⇌ Acetate + Oxaloacetate  (cytosol)
   Genes: hor:Hore_04680

28. O-Succinylhomoserine (Thiol)-Lyase (rxn32907_c), EC 2.5.1.48
   L-Cysteine + O-Succinyl-L-homoserine → Succinate + H+ + Cystathionine  (cytosol)
   Genes: blh:BaLi_c14250

29. (5-L-Glutamyl)-Peptide:Se-Methylselenocysteine 5-Glutamyltransferase (rxn06817_c), EC 2.3.2.2
   Se-Methylselenocysteine + (5-L-Glutamyl)-peptide ⇌ 5-L-Glutamyl-Se-methylselenocysteine + Peptide  (cytosol)
   Genes: blh:BaLi_c15060 or bli:BL02481

30. gamma-glutamyltranspeptidase family protein (rxn31675_c), EC 2.3.2.2
   Leukotriene C4 + H2O ⇌ LTD4 + 2-Aminoglutaric acid  (cytosol)
   Genes: blh:BaLi_c15060 or bli:BL02481

31. Gamma Glutamyl Beta Aminopropiononitrile Amidohydrolase (rxn31443_c)
   2-Aminoglutaric acid + H+ + L-3-Cyanoalanine → gamma-Glutamyl-3-aminopropiononitrile + H2O + CO2  (cytosol)
   Genes: blh:BaLi_c15060 or bli:BL02481

32. Methanol Hydrogen Peroxide Oxidoreductase (rxn31397_c), EC 1.11.1.21, 1.11.1.6, 1.11.1.7
   Methanol + H2O2 → Formaldehyde + 2 H2O  (cytosol)
   Genes: rsa:RSal33209_0845 or blh:BaLi_c41890 or blh:BaLi_c41230 or blh:BaLi_c41210

33. Atp:L-Selenomethione S-Adenosyltransferase (rxn03264_c), EC 2.5.1.6
   Selenomethionine + H2O + ATP ⇌ Se-Adenosylselenomethionine + Phosphate + PPi + H+  (cytosol)
   Genes: bli:BL02632

34. Monocarboxylic acid amide amidohydrolase (rxn06522_c), EC 3.5.1.4
   Monocarboxylic acid amide + H2O ⇌ Carboxylic acid + NH3  (cytosol)
   Genes: vei:Veis_0353 or lagg:B0E33_10030 or blh:BaLi_c36320 or blh:BaLi_c03450

35. Aconitate Hydratase, Glyoxysome (rxn35518_c), EC 4.2.1.3
   Citrate ⇌ Isocitrate  (cytosol)
   Genes: blh:BaLi_c21130 or hyf:DTO96_101282

36. Glycodeoxycholate amidohydrolase (rxn03094_c), EC 3.5.1.24
   Glycodeoxycholate + H2O ⇌ Deoxycholate + Glycine  (cytosol)
   Genes: cbf:CLI_2250

37. Taurodeoxycholate amidohydrolase (rxn03095_c), EC 3.5.1.24
   Taurodeoxycholate + H2O ⇌ Taurine + Deoxycholate  (cytosol)
   Genes: cbf:CLI_2250

38. Cyanoglycoside glucohydrolase (rxn32425_c), EC 3.2.1.21
   Cyanoglycoside + H2O ⇌ Cyanohydrin + D-Glucose  (cytosol)
   Genes: blh:BaLi_c36070 or now:GBF35_11770 or noa:BKM31_32915 or mfol:DXT68_14260

39. B-Galactosidase (rxn29965_c), EC 3.2.1.108, 3.2.1.23
   Galactose + D-Glucose → LACT + H2O  (cytosol)
   Genes: fgg:FSB75_17425 or blh:BaLi_c15230 or psn:Pedsa_3402 or kpnk:BN49_2708 or vbh:CMV30_05015

40. NADH:(quinone-acceptor) oxidoreductase (rxn06429_c), EC 1.6.5.2
   Vitamin K + NADH + H+ ⇌ Reduced Vitamin K + NAD  (cytosol)
   Genes: blh:BaLi_c09710 or cvi:CV_0290 or pih:UB51_25390 or blh:BaLi_c20930 or stre:GZL_00524 or dgi:Desgi_2643 or sro:Sros_2210 or shh:ShL2_00125 or blh:BaLi_c10660 or blh:BaLi_c02610

41. Protein N6 Octanoyl Lysine Sulfur Sulfurtransferase (rxn31528_c)
   Protein N6-(octanoyl)lysine + S-Adenosyl-L-methionine + 2 S ⇌ 5'-Deoxyadenosine + Protein N6-(lipoyl)lysine + L-Methionine + H+  (cytosol)
   Genes: bli:BL02143

42. 2-Methyl-3-oxopropanoate:NAD+ oxidoreductase (CoA-propanoylating) (rxn00671_c), EC 1.2.1.27
   3-Oxo-2-methylpropanoate + NAD + CoA ⇌ NADH + CO2 + Propionyl-CoA  (cytosol)
   Genes: blh:BaLi_c21700 or blh:BaLi_c42420

43. Plastoquinol:oxidized-plastocyanin oxidoreductase (rxn12059_c), EC 1.10.9.1
   Plastoquinol-9 + 2 Oxidized plastocyanin ⇌ Plastoquinone A + 2 Reduced plastocyanin + 2 H+  (cytosol)
   Genes: dsy:DSY0257

44. Plastoquinol:oxidized-plastocyanin oxidoreductase (rxn11995_c), EC 1.10.9.1
   Plastoquinol-1 + 2 Oxidized plastocyanin ⇌ Plastoquinone-1 + 2 H+ + 2 Reduced plastocyanin  (cytosol)
   Genes: dsy:DSY0257

45. 4-(phosphonooxy)threonine:NAD oxidoreductase (rxn11663_c), EC 1.1.1.262
   NAD + 4-(Phosphonooxy)-threonine → NADH + CO2 + 3-Amino-2-oxopropyl phosphate  (cytosol)
   Genes: rhj:HZY79_12550 or bbro:BAU06_17190 or axn:AX27061_1726 or caba:SBC2_46460

46. Fructokinase (rxn33497_c), EC 2.7.1.1, 2.7.1.4
   ATP + D-Fructose ⇌ ADP + H+ + D-fructose-6-phosphate  (cytosol)
   Genes: cthm:CFE_0367 or blh:BaLi_c35920

47. UDP-N-acetyl-D-glucosamine:protein-O-beta-N-acetyl-D-glucosaminyl transferase (rxn16520_c), EC 2.4.1.255
   [Protein]-L-serine + UDP-N-acetylglucosamine ⇌ [Protein]-3-O-(N-acetyl-D-glucosaminyl)-L-serine + UDP  (cytosol)
   Genes: tvi:Thivi_0880

48. rxn03282 (rxn03282_c), EC 1.1.1.1
   5beta-Cholestane-3alpha,7alpha,26-triol + NAD ⇌ NADH + H+ + 3alpha,7alpha-Dihydroxy-5beta-cholestan-26-al  (cytosol)
   Genes: aae:aq_1240 or efq:DR75_2149

49. 3alpha,7alpha-Dihydroxy-5beta-cholestan-26-al:NAD+ oxidoreductase (rxn33557_c), EC 1.2.1.3
   3alpha,7alpha-Dihydroxy-5beta-cholestan-26-al + H2O + NAD ⇌ 3alpha,7alpha-Dihydroxy-5beta-cholestanate + NADH + 2 H+  (cytosol)
   Genes: blh:BaLi_c23350 or blh:BaLi_c40250

50. Udp-N-Acetyl-D-Galactosamine:D-Glucuronyl-N-Acetyl-1,3-Beta-D-Galactosaminylproteoglycan Beta-1,4-N-Acetylgalactosaminyltransferase (rxn06741_c), EC 2.4.1.175
   D-Glucuronyl-N-acetyl-1,3-beta-D-galactosaminylproteoglycan + UDP-N-acetyl-D-galactosamine ⇌ N-Acetyl-beta-D-galactosaminyl-1,4-beta-D-glucuronyl-N-acetyl-1,3- beta-D-galactosaminylproteoglycan + UDP  (cytosol)
   Genes: ifl:C1H71_08995

51. Nicotinate Nucleotide Pyrophosphate Phosphoribosyltransferase Carboxylating (rxn31437_c)
   H+ + 5 PRPP + 3 Quinolinate → 13 CO + 6 PPi + 3 Nicotinate ribonucleotide  (cytosol)
   Genes: blh:BaLi_c30100

52. ATP:N-acetyl-D-glucosamine 1-phosphotransferase (rxn15882_c), EC 2.7.1.162
   ATP + N-Acetyl-beta-D-glucosamine ⇌ 2-acetamido-2-deoxy-1-O-phosphonato-alpha-D-glucopyranose + ADP + H+  (cytosol)
   Genes: mro:MROS_1678 or smd:Smed_3245

53. GDP-mannose:D-Glc-beta-(1->4)-Glc-alpha-1-diphospho-ditrans,octacis-undecaprenol 3-alpha-mannosyltransferase (rxn16581_c), EC 2.4.1.252
   D-Glc-beta-(1->4)-Glc-alpha-1-diphospho-ditrans,octacis-undecaprenol + GDP-mannose ⇌ D-Man-alpha-(1->3)-D-Glc-beta-(1->4)-D-Glc-alpha-1-diphospho-ditrans,octacis-undecaprenol + GDP  (cytosol)
   Genes: fes:HER31_17020

54. 2-dehydro-L-idonate:NADP+ 5-oxidoreductase (rxn15833_c), EC 1.1.1.274
   2-Dehydro-D-galactonate + NADP ⇌ 2,5-diketo-D-gluconate + NADPH + H+  (cytosol)
   Genes: smal:SMALA_0950 or shy:SHJG_0670

55. tRNA-guanine:queuine tRNA-ribosyltransferase (rxn06485_c), EC 2.4.2.29
   Base Q + tRNA guanine ⇌ tRNA queuine + Guanine  (cytosol)
   Genes: psf:PSE_3210 or blh:BaLi_c29950

56. N-acyl-L-homoserine-lactone lactonohydrolase (rxn14399_c), EC 3.1.1.81
   N-Acyl-L-homoserine lactone + H2O ⇌ N-Acyl-L-homoserine + H+  (cytosol)
   Genes: bwd:CT694_18190 or asc:ASAC_0699

57. Alpha-Amylase, Amy3, Putative / 1,4-Alpha-D-Glucan Glucanohydrolase, Putative (rxn31228_c), EC 3.2.1.1
   Starch ⇌ Dextrin  (cytosol)
   Genes: blh:BaLi_c07450

58. 1.3.1.10-RXN (rxn37889_c), EC 1.3.1.104, 1.3.1.39
   Acyl-[acyl-carrier protein] + NADP ⇌ trans-2,3-Dehydroacyl-[acyl-carrier protein] + NADPH + H+  (cytosol)
   Genes: bli:BL05113 or blh:BaLi_c09910

59. Glucose 6-Phosphate Dehydrogenase (G6P-A) (rxn35355_c), EC 1.1.1.49
   NADP + 6-O-phosphonato-alpha-D-glucopyranose ⇌ NADPH + H+ + 6-phospho-D-glucono-1-5-lactone  (cytosol)
   Genes: blh:BaLi_c26410

60. [enzyme]-S-sulfanylcysteine:tRNA-uridine sulfurtransferase(ATP-hydrolysing) (rxn14132_c), EC 2.8.1.4
   tRNA uridine + C15812 + ATP ⇌ tRNA containing s2U + C15811 + PPi + AMP  (cytosol)
   Genes: fph:Fphi_1863 or blh:BaLi_c29760

61. (S)-2-Acetolactate pyruvate-lyase (carboxylating) (rxn34626_c), EC 2.2.1.6
   Pyruvate + 2-Hydroxyethyl-ThPP ⇌ TPP + (2S)-2-hydroxy-2-methyl-3-oxobutanoate  (cytosol)
   Genes: blh:BaLi_c38610 or blh:BaLi_c30580 or blh:BaLi_c30570

62. (S)-2-Aceto-2-hydroxybutanoate pyruvate-lyase (carboxylating) (rxn31792_c), EC 2.2.1.6
   2-Oxobutyrate + 2-Hydroxyethyl-ThPP ⇌ TPP + 2-Aceto-2-hydroxybutanoate  (cytosol)
   Genes: blh:BaLi_c38610 or blh:BaLi_c30580 or blh:BaLi_c30570

63. 2-Acetolactate pyruvate-lyase (carboxylating) (rxn33391_c), EC 2.2.1.6
   Pyruvate + 2-Hydroxyethyl-ThPP ⇌ TPP + ALCTT  (cytosol)
   Genes: blh:BaLi_c38610 or blh:BaLi_c30580 or blh:BaLi_c30570

64. 4-amino-4-deoxy-alpha-L-arabinopyranosyl ditrans,octacis-undecaprenyl phosphate:KDO2-lipid A 4-amino-4-deoxy-alpha-L-arabinopyranosyltransferase (rxn16623_c), EC 2.4.2.43
   kdo2-lipid a + Undecaprenyl phosphate alpha-L-Ara4N ⇌ alpha-Kdo-(2->4)-alpha-Kdo-(2->6)-[4-P-L-Ara4N]-lipid A + (2Z,6Z,10Z,14Z,18Z,22Z,26Z,30Z,34E,38E)-3,7,11,15,19,23,27,31,35,39,43-undecamethyltetratetraconta-2,6,10,14,18,22,26,30,34,38,42-undecaen-1-yl phosphate  (cytosol)
   Genes: lrs:PX52LOC_02668 or fhi:FSC454_05150

65. Undecaprenyl Phosphate-Alpha-L-Ara4N Transferase (rxn22826_c), EC 2.4.2.43
   Lipid IV(A) + Undecaprenyl phosphate alpha-L-Ara4N ⇌ Lipid IIA + (2Z,6Z,10Z,14Z,18Z,22Z,26Z,30Z,34E,38E)-3,7,11,15,19,23,27,31,35,39,43-undecamethyltetratetraconta-2,6,10,14,18,22,26,30,34,38,42-undecaen-1-yl phosphate  (cytosol)
   Genes: lrs:PX52LOC_02668 or fhi:FSC454_05150

66. Undecaprenyl Phosphate-Alpha-L-Ara4N Transferase (rxn22827_c), EC 2.4.2.43
   kdo2-lipid iva + Undecaprenyl phosphate alpha-L-Ara4N ⇌ 4'-alpha-L-Ara4N-alpha-KDO-(2->4)-alpha-KDO-(2->6)-lipid IVA + (2Z,6Z,10Z,14Z,18Z,22Z,26Z,30Z,34E,38E)-3,7,11,15,19,23,27,31,35,39,43-undecamethyltetratetraconta-2,6,10,14,18,22,26,30,34,38,42-undecaen-1-yl phosphate  (cytosol)
   Genes: lrs:PX52LOC_02668 or fhi:FSC454_05150

67. UDP-glucose:ditrans,octacis-undecaprenyl-phosphate glucose phosphotransferase (rxn16485_c), EC 2.7.8.31
   (2Z,6Z,10Z,14Z,18Z,22Z,26Z,30Z,34E,38E)-3,7,11,15,19,23,27,31,35,39,43-undecamethyltetratetraconta-2,6,10,14,18,22,26,30,34,38,42-undecaen-1-yl phosphate + UDP-glucose ⇌ alpha-D-Glucopyranosyl-diphospho-ditrans,octacis-undecaprenol + UMP  (cytosol)
   Genes: met:M446_4990 or saci:Sinac_5390

68. Os03g0599800 protein (rxn21936_c), EC 5.4.99.30
   UDP-L-arabinofuranose ⇌ UDP-L-arabinose  (cytosol)
   Genes: smd:Smed_5685

69. acetyl-CoA:phosphinothricin N-acetyltransferase (rxn15875_c), EC 2.3.1.183
   L-2-Amino-4-(hydroxymethylphosphinyl)butanoate + Acetyl-CoA ⇌ N-Acetylphinothricin + CoA + H+  (cytosol)
   Genes: vct:JV59_32675

70. R05659 (rxn15544_c)
   2-Inosose → D-2,3-Diketo 4-deoxy-epi-inositol + H2O  (cytosol)
   Genes: blh:BaLi_c42380

71. 4-Carboxy-4-hydroxy-2-oxoadipate hydro-lyase (rxn03272_c), EC 4.2.1.80
   4-Carboxy-4-hydroxy-2-oxoadipate ⇌ 4-Carboxy-2-oxo-3-hexenedioate + H2O  (cytosol)
   Genes: ebw:BWG_0239

72. R05617_c (rxn31476_c)
   14 Farnesylfarnesylgeraniol + 37 1-4-Dihydroxy-2-naphthoate ⇌ 27 CO2 + 14 PPi + 135 H+ + 47 2dmmq7  (cytosol)
   Genes: blh:BaLi_c32980

73. Acylphosphatase (rxn34191_c), EC 3.6.1.7
   H2O + 1,3-Bisphospho-D-glycerate → Phosphate + H+ + 3-Phosphoglycerate  (cytosol)
   Genes: blh:BaLi_c08900

74. myristoyl-UDP-glucosyltransferase (monoglucosyl) (rxn10281_c)
   1,2-Diacyl-sn-glycerol ditetradecanoyl + UDP-glucose ⇌ Monoglucosyl-1,2 dimyristoylglycerol + UDP  (cytosol)

75. myristoyl-UDP-glucosyltransferase (diglucosyl) (rxn10272_c)
   UDP-glucose + Monoglucosyl-1,2 dimyristoylglycerol ⇌ Diglucosyl-1,2 dimyristoylglycerol + UDP  (cytosol)

76. Lipid composition (lipid_rxn)
   0.005 Phosphatidylglycerophosphate dihexadecanoyl + 0.005 Phosphatidylglycerophosphate ditetradecanoyl + 0.005 Phosphatidylglycerol dioctadecanoyl + 0.005 Diglucosyl-1,2 dipalmitoylglycerol + 0.005 Diglucosyl-1,2 dimyristoylglycerol + 0.005 Monoglucosyl-1,2 dipalmitoylglycerol + 0.005 Monoglucosyl-1,2 dimyristoylglycerol → Lipid  (cytosol)

77. diacylglycerol kinase (n-C14:0) (rxn08295_c), EC 2.7.1.107
   ATP + 1,2-Diacyl-sn-glycerol ditetradecanoyl ⇌ 1,2-ditetradecanoyl-sn-glycerol 3-phosphate + ADP  (cytosol)

78. myristoyl-1-acylglycerol-3-phosphate O-acyltransferase (rxn10212_c), EC 2.3.1.51
   1-tetradecanoyl-sn-glycerol 3-phosphate + H+ + Myristoyl-CoA ⇌ CoA + 1,2-ditetradecanoyl-sn-glycerol 3-phosphate  (cytosol)

79. CDP-Diacylglycerol pyrophostatase (n-C14:0) (rxn08200_c), EC 3.6.1.26
   CDP-1,2-ditetradecanoylglycerol + H2O ⇌ CMP + H+ + 1,2-ditetradecanoyl-sn-glycerol 3-phosphate  (cytosol)

80. DNA replication (dna_rxn)
   dATP + 0.5 dCTP + TTP + 0.5 dGTP + 4 ATP + H2O → DNA replication + 4 ADP + 4 Phosphate + PPi  (cytosol)

81. RNA transcription (rna_rxn)
   0.5 CTP + 0.5 UTP + 2 ATP + 0.5 GTP + H2O → RNA transcription + 2 ADP + 2 Phosphate + PPi  (cytosol)

82. diacylglycerol kinase (n-C16:0) (rxn34879_c), EC 2.7.1.107
   1,2-Diacyl-sn-glycerol dihexadecanoyl + ATP ⇌ ADP + 1,2-dihexadecanoyl-sn-glycerol 3-phosphate  (cytosol)

83. CDP-diacylglycerol synthetase (n-C16:0) (rxn08309_c), EC 2.7.7.41
   1,2-dihexadecanoyl-sn-glycerol 3-phosphate + CTP ⇌ CDP-1,2-dihexadecanoylglycerol + PPi + H+  (cytosol)

84. Phosphatidylglycerol synthase (n-C16:0) (rxn09111_c), EC 2.7.8.5
   Glycerol-3-phosphate + CDP-1,2-dihexadecanoylglycerol ⇌ CMP + Phosphatidylglycerophosphate dihexadecanoyl  (cytosol)

85. Phospholipase A1 (phosphatidate, n-C16:0) (periplasm) (rxn09126_c), EC 3.1.1.32
   H2O + 1,2-dihexadecanoyl-sn-glycerol 3-phosphate ⇌ 2-hexadecanoyl-sn-glycerol 3-phosphate + H+ + Palmitate  (cytosol)

86. fatty acid synthase (n-C18:0) (rxn09429_c)
   2 NADPH + 3 H+ + Malonyl-CoA + Palmitate → H2O + 2 NADP + CoA + CO2 + ocdca  (cytosol)

87. Phospholipase A2 (phosphatidate, n-C18:0) (periplasm) (rxn09149_c), EC 3.1.1.4
   1,2-dioctadecanoyl-sn-glycerol 3-phosphate + H2O ⇌ 1-octadecanoyl-sn-glycerol 3-phosphate + 2 H+ + ocdca  (cytosol)

88. Lysophospholipase L1 (2-acylglycerophosphotidate, n-C18:0) (periplasm) (rxn08801_c), EC 3.1.1.5
   H2O + 1-octadecanoyl-sn-glycerol 3-phosphate ⇌ H+ + Glycerol-3-phosphate + ocdca  (cytosol)

89. Phosphatidylglycerol synthase (n-C14:0) (rxn09109_c), EC 2.7.8.5
   CDP-1,2-ditetradecanoylglycerol + Glycerol-3-phosphate ⇌ Phosphatidylglycerophosphate ditetradecanoyl + CMP  (cytosol)

90. myristoyl-glycerol-3-phosphate O-acyltransferase (rxn10203_c), EC 2.3.1.15
   Glycerol-3-phosphate + Myristoyl-CoA ⇌ CoA + 1-tetradecanoyl-sn-glycerol 3-phosphate  (cytosol)

91. Lysophospholipase L2 (2-acylglycerophosphotidate, n-C16:0) (rxn08820_c), EC 3.1.1.5
   H2O + 2-hexadecanoyl-sn-glycerol 3-phosphate ⇌ 2 H+ + Glycerol-3-phosphate + Palmitate  (cytosol)

92. Teichoic acid biosynthesis (teichoicacid_rxn)
   N-Acetyl-beta-D-mannosaminyl-1,4-N-acetyl-D- glucosaminyldiphosphoundecaprenol + CDPglycerol → Teichoic acid + CMP  (cytosol)

93. Gram positive cell wall biosynthesis (GmPos_cellwall)
   1.5 generic peptidoglycan (mass) + 0.05 Teichoic acid → Cell Wall polymer  (cytosol)

94. alcohol dehydrogenase [NAD(P)+] (rxn35957_c), EC 1.1.1.71
   Fenchyl alcohol + NADP + H+ ⇌ NADPH + (R)-(+)-Citronellal  (cytosol)

95. Aldehyde Dehydrogenase [Nad(P)+] (rxn36480_c), EC 1.2.1.5
   H2O + NAD + (R)-(+)-Citronellal ⇌ NADH + Decanoate  (cytosol)

96. Sodium Pump (rxn18910_c), EC 3.6.3.9, 7.2.2.l
   H2O [extracellular] + ATP [cytosol] + 2 K+ [extracellular] + 3 Na+ [extracellular] ⇌ 2 K+ [cytosol] + ADP [cytosol] + Phosphate [cytosol] + H+ [cytosol] + 3 Na+ [cytosol]

97. E 4 Hydroxy 3 Methylbut 2 En 1 Yl Diphosphate Oxidized Ferredoxin Oxidoreductase Hydrating (rxn31548_c)
   10 H+ + 5 2-C-methyl-D-erythritol2-4-cyclodiphosphate + 2 Reducedferredoxin ⇌ 5 H2O + 5 1-Hydroxy-2-methyl-2-butenyl 4-diphosphate + 2 Oxidizedferredoxin  (cytosol)

98. Nitrite:Nitrite Oxidoreductase (rxn16597_c), EC 1.7.6.1
   3 Nitrite ⇌ H2O + H+ + Nitrate + 2 NO  (cytosol)

99. Nitrite:(acceptor) oxidoreductase (rxn14173_c), EC 1.7.99.4
   H2O + Nitrite + 2 Cytochrome c3+ ⇌ Nitrate + 3 H+ + 2 Cytochrome c2+  (cytosol)
   Genes: blh:BaLi_c21400 or blh:BaLi_c21370 or mtu:Rv1736c or blh:BaLi_c05040 or blh:BaLi_c21390

100. Cytochrome C Oxidase (rxn33884_c), EC 1.7.2.1, 1.9.3.1
   O2 + 4 H+ + 4 Cytochrome c2+ ⇌ 2 H2O + 4 Cytochrome c3+  (cytosol)
   Genes: dex:HWD60_17585 or blh:BaLi_c17420 or blh:BaLi_c17410 or blh:BaLi_c17430

101. Cofactor Pool (cofactor_rxn)
   0.005 Ca2+ + 0.005 BIOT + 0.005 PAN + 0.005 Pyridoxol + 0.005 Folate + 0.005 Nicotinamide + 0.005 ABEE + 0.005 Riboflavin + 0.005 Thiamin + 0.005 Co2+ + 0.005 Mn2+ + 0.005 Mg + 0.005 Na+ + 0.005 Fe2+ + 0.005 K+ + 0.005 Cl- + 0.005 Acetyl-CoA + 0.0005 CoA + 0.0005 FAD + 0.005 NAD + 0.005 NADH + 0.005 NADP + 0.005 NADPH + 0.005 ATP + 0.005 ADP + 0.5 Phosphate + 0.005 PPi + 0.005 GTP + 0.005 GDP → Cofactor Pool  (cytosol)

102. palmitoyl-UDP-glucosyltransferase (monoglucosyl) (rxn10280_c)
   UDP-glucose + 1,2-Diacyl-sn-glycerol dihexadecanoyl ⇌ UDP + Monoglucosyl-1,2 dipalmitoylglycerol  (cytosol)

103. palmitoyl-UDP-glucosyltransferase (diglucosyl) (rxn10271_c)
   Monoglucosyl-1,2 dipalmitoylglycerol + UDP-glucose ⇌ Diglucosyl-1,2 dipalmitoylglycerol + UDP  (cytosol)

104. Peptidoglycan synthesis (peptidoglycan_rxn)
   Undecaprenyl-diphospho-N-acetylmuramoyl-(N-acetylglucosamine)-L-alanyl-gamma-D-glutamyl-L-lysyl-D-alanyl-D-alanine + Undecaprenyl-diphospho-N-acetylmuramoyl--N-acetylglucosamine-L-ala-D-glu-meso-2-6-diaminopimeloyl-D-ala-D-ala + 4 ATP + H2O → generic peptidoglycan (mass) + Bactoprenyl diphosphate + 0.5 D-Alanine + 4 ADP + 4 Phosphate  (cytosol)

105. biotin carboxylase (rxn34708_c), EC 6.3.4.14
   H2CO3 + Holo-[carboxylase] + ATP ⇌ Carboxybiotin-carboxyl-carrier protein + ADP + Phosphate + H+  (cytosol)
   Genes: blh:BaLi_c26910 or blh:BaLi_c22140

106. Acetyl-Coa Carboxylase (Biotin-Dependent) (rxn34705_c), EC 6.4.1.2
   Acetyl-CoA + Carboxybiotin-carboxyl-carrier protein ⇌ Malonyl-CoA + Holo-[carboxylase]  (cytosol)
   Genes: blh:BaLi_c31500 or blh:BaLi_c31510

107. cardiolipin synthase (periplasmic, n-C18:0) (rxn08231_c)
   2 Phosphatidylglycerol dioctadecanoyl ⇌ cardiolipin tetraoctadecanoyl + Glycerol  (cytosol)

108. cardiolipin hydrolase (periplasm, n-C18:0) (rxn08224_c)
   cardiolipin tetraoctadecanoyl + H2O ⇌ 1,2-dioctadecanoyl-sn-glycerol 3-phosphate + Phosphatidylglycerol dioctadecanoyl  (cytosol)

109. RXN-11280 (rxn28180_c)
   neryl diphosphate + 3 H+ ⇌ neryl cation + PPi  (cytosol)

110. RXN-11281 (rxn28181_c)
   neryl cation ⇌ alpha-terpinyl cation + H2  (cytosol)

111. RXN-11289 (rxn28184_c)
   Isopentenyldiphosphate + DMAPP + H2 ⇌ PPi + 4 H+ + neryl diphosphate  (cytosol)

112. RXN-11287 (rxn28183_c)
   alpha-terpinyl cation ⇌ H+ + (-)-beta-Phellandrene  (cytosol)